One subsystem of 1354301.0 (lanl/friendlyNets), a genome-scale metabolic model of Clostridium sp. BL8: 11 reactions and 4 genes.
The model file names no subsystems; reactions are grouped by the subsystem or pathway that their identifiers have in BiGG, VMH, KEGG or MetaCyc, so a group may be only a fragment of its pathway.

- S-Adenosyl-L-methionine + Malonyl-acyl-carrierprotein- -> S-Adenosyl-homocysteine + Malonyl-acp-methyl-ester in the cytosol. rxn41452_c0 (EC 2.1.1.197), no gene assigned.
- Malonyl-acp-methyl-ester + Malonyl-acyl-carrierprotein- <-> CO2 + ACP + 3-Ketoglutaryl-ACP-methyl-ester in the cytosol. 3-oxo-glutaryl-[acp] methyl ester synthase, encoded by EQB89825.1.
- 3-Ketoglutaryl-ACP-methyl-ester + NADPH + H+ <-> 3-Hydroxyglutaryl-ACP-methyl-ester + NADP in the cytosol. 3-oxo-glutaryl-[acp] methyl ester reductase (EC 1.1.1.100), encoded by EQB89826.1.
- 3-Hydroxyglutaryl-ACP-methyl-ester -> Enoylglutaryl-ACP-methyl-esters + H2O in the cytosol. RXN-11477 (EC 4.2.1.59), encoded by EQB89823.1.
- NADPH + H+ + Enoylglutaryl-ACP-methyl-esters -> Glutaryl-ACP-methyl-esters + NADP in the cytosol. RXN-11478 (EC 1.3.1.10), no gene assigned.
- Malonyl-acyl-carrierprotein- + Glutaryl-ACP-methyl-esters -> CO2 + ACP + 3-Ketopimeloyl-ACP-methyl-esters in the cytosol. RXN-11479 (EC 2.3.1.41), no gene assigned.
- 3-Ketopimeloyl-ACP-methyl-esters + NADPH + H+ <-> NADP + 3-hydroxypimeloyl-ACP-methyl-esters in the cytosol. 3-oxo-pimeloyl-[acp] methyl ester reductase (EC 1.1.1.100), encoded by EQB89826.1 or EQB88931.1.
- 3-hydroxypimeloyl-ACP-methyl-esters -> Enoylpimeloyl-ACP-methyl-esters + H2O in the cytosol. RXN-11481 (EC 4.2.1.59), encoded by EQB89823.1.
- NADPH + H+ + Enoylpimeloyl-ACP-methyl-esters -> NADP + O-[S-(6-methoxycarbonylhexanoyl)pantetheine-4'-phosphoryl]-L-serine(1-) residue in the cytosol. RXN-11482 (EC 1.3.1.10), no gene assigned.
- NAD + Glutaryl-ACP-methyl-esters -> NADH + H+ + Enoylglutaryl-ACP-methyl-esters in the cytosol. rxn46124_c0, no gene assigned.
- 2 S-Adenosyl-L-methionine + L-Cysteine + Dethiobiotin -> L-Alanine + 2 L-Methionine + BIOT + 2 5'-Deoxyadenosine in the cytosol. biotin synthase (EC 2.8.1.6), no gene assigned.

Subsystem: biotin biosynthesis I